A KEGG organism pathway
Organism: Alcaligenes ammonioxydans (Prokaryotes > Bacteria > Betaproteobacteria > Alcaligenes)
Genes are placed on KEGG's reference pathway by orthology. The organism may not use every step.

[Reaction sequence 1]
(1) Pyruvate => (S)-2-Acetolactate. (S)-2-Acetolactate + CO2 <=> 2 Pyruvate (R00226, EC 2.2.1.6). Catalysed by acetolactate synthase I/II/III large subunit: ilvB (FE795_00535), ilvB (FE795_12455); acetolactate synthase I/III small subunit: ilvN (FE795_12450).
(2) (S)-2-Acetolactate <=> 3-Hydroxy-3-methyl-2-oxobutanoic acid (R05071, EC 1.1.1.86). Catalysed by ketol-acid reductoisomerase: ilvC (FE795_00050), ilvC (FE795_12445).
(3) 3-Hydroxy-3-methyl-2-oxobutanoic acid => (R)-2,3-Dihydroxy-3-methylbutanoate. (R)-2,3-Dihydroxy-3-methylbutanoate + NADP+ <=> 3-Hydroxy-3-methyl-2-oxobutanoic acid + NADPH + H+ (R04440, EC 1.1.1.86). Catalysed by ketol-acid reductoisomerase: ilvC.
Alternative to steps 2-3: (S)-2-Acetolactate => (R)-2,3-Dihydroxy-3-methylbutanoate. (R)-2,3-Dihydroxy-3-methylbutanoate + NADP+ <=> (S)-2-Acetolactate + NADPH + H+ (R04439, EC 1.1.1.86). Catalysed by ketol-acid reductoisomerase: ilvC.
(4) (R)-2,3-Dihydroxy-3-methylbutanoate => 3-Methyl-2-oxobutanoic acid. (R)-2,3-Dihydroxy-3-methylbutanoate <=> 3-Methyl-2-oxobutanoic acid + H2O (R04441, EC 4.2.1.9). Catalysed by dihydroxy-acid dehydratase: ilvD (FE795_01995).
(5) 3-Methyl-2-oxobutanoic acid <=> L-Valine. L-Valine + 2-Oxoglutarate <=> 3-Methyl-2-oxobutanoic acid + L-Glutamate (R01214, EC 2.6.1.42). Catalysed by branched-chain amino acid aminotransferase: FE795_01530.
(6) New starting compound: 2-Oxobutanoate => (S)-2-Aceto-2-hydroxybutanoate. Pyruvate + 2-Oxobutanoate <=> (S)-2-Aceto-2-hydroxybutanoate + CO2 (R08648, EC 2.2.1.6). Catalysed by acetolactate synthase I/II/III large subunit: ilvB; acetolactate synthase I/III small subunit: ilvN.
(7) (S)-2-Aceto-2-hydroxybutanoate <=> (R)-3-Hydroxy-3-methyl-2-oxopentanoate (R05069, EC 1.1.1.86). Catalysed by ketol-acid reductoisomerase: ilvC.
(8) (R)-3-Hydroxy-3-methyl-2-oxopentanoate => (R)-2,3-Dihydroxy-3-methylpentanoate. (R)-2,3-Dihydroxy-3-methylpentanoate + NADP+ <=> (R)-3-Hydroxy-3-methyl-2-oxopentanoate + NADPH + H+ (R05068, EC 1.1.1.86). Catalysed by ketol-acid reductoisomerase: ilvC.
(9) (R)-2,3-Dihydroxy-3-methylpentanoate => (S)-3-Methyl-2-oxopentanoic acid. (R)-2,3-Dihydroxy-3-methylpentanoate <=> (S)-3-Methyl-2-oxopentanoic acid + H2O (R05070, EC 4.2.1.9). Catalysed by dihydroxy-acid dehydratase: ilvD.
(10) (S)-3-Methyl-2-oxopentanoic acid <=> L-Isoleucine. L-Isoleucine + 2-Oxoglutarate <=> (S)-3-Methyl-2-oxopentanoic acid + L-Glutamate (R02199, EC 2.6.1.42). Catalysed by branched-chain amino acid aminotransferase: FE795_01530.

[Reaction sequence 2]
(1) L-Aspartate => 4-Phospho-L-aspartate. ATP + L-Aspartate <=> ADP + 4-Phospho-L-aspartate (R00480, EC 2.7.2.4). Catalysed by aspartate kinase: FE795_04600.
(2) 4-Phospho-L-aspartate => L-Aspartate 4-semialdehyde. L-Aspartate 4-semialdehyde + Orthophosphate + NADP+ <=> 4-Phospho-L-aspartate + NADPH + H+ (R02291, EC 1.2.1.11). Catalysed by aspartate-semialdehyde dehydrogenase: asd (FE795_10090).
(3) L-Aspartate 4-semialdehyde => (2S,4S)-4-Hydroxy-2,3,4,5-tetrahydrodipicolinate. L-Aspartate 4-semialdehyde + Pyruvate <=> (2S,4S)-4-Hydroxy-2,3,4,5-tetrahydrodipicolinate + H2O (R10147, EC 4.3.3.7). Catalysed by 4-hydroxy-tetrahydrodipicolinate synthase: FE795_01605, FE795_03995, FE795_04365.
(4) (2S,4S)-4-Hydroxy-2,3,4,5-tetrahydrodipicolinate => 2,3,4,5-Tetrahydrodipicolinate. 2,3,4,5-Tetrahydrodipicolinate + NAD+ + H2O <=> (2S,4S)-4-Hydroxy-2,3,4,5-tetrahydrodipicolinate + NADH + H+ (R04198, EC 1.17.1.8). Catalysed by 4-hydroxy-tetrahydrodipicolinate reductase: dapB (FE795_12750). Alternatively: 2,3,4,5-Tetrahydrodipicolinate + NADP+ + H2O <=> (2S,4S)-4-Hydroxy-2,3,4,5-tetrahydrodipicolinate + NADPH + H+ (R04199, EC 1.17.1.8). Catalysed by 4-hydroxy-tetrahydrodipicolinate reductase: dapB.
(5) 2,3,4,5-Tetrahydrodipicolinate => N-Succinyl-2-L-amino-6-oxoheptanedioate. Succinyl-CoA + 2,3,4,5-Tetrahydrodipicolinate + H2O <=> CoA + N-Succinyl-2-L-amino-6-oxoheptanedioate (R04365, EC 2.3.1.117). Catalysed by 2,3,4,5-tetrahydropyridine-2,6-dicarboxylate N-succinyltransferase: dapD (FE795_06995).
(6) N-Succinyl-2-L-amino-6-oxoheptanedioate => N-Succinyl-LL-2,6-diaminoheptanedioate. N-Succinyl-LL-2,6-diaminoheptanedioate + 2-Oxoglutarate <=> N-Succinyl-2-L-amino-6-oxoheptanedioate + L-Glutamate (R04475, EC 2.6.1.17). Catalysed by acetylornithine/N-succinyldiaminopimelate aminotransferase: FE795_00385.
(7) N-Succinyl-LL-2,6-diaminoheptanedioate => LL-2,6-Diaminoheptanedioate. N-Succinyl-LL-2,6-diaminoheptanedioate + H2O <=> Succinate + LL-2,6-Diaminoheptanedioate (R02734, EC 3.5.1.18). Catalysed by succinyl-diaminopimelate desuccinylase: dapE (FE795_06990).
(8) LL-2,6-Diaminoheptanedioate <=> meso-2,6-Diaminoheptanedioate (R02735, EC 5.1.1.7). Catalysed by diaminopimelate epimerase: dapF (FE795_01920).
(9) meso-2,6-Diaminoheptanedioate => L-Lysine. meso-2,6-Diaminoheptanedioate <=> L-Lysine + CO2 (R00451, EC 4.1.1.20). Catalysed by diaminopimelate decarboxylase: lysA (FE795_16585).

[Reaction sequence 3]
(1) Phosphoenolpyruvate + D-Erythrose 4-phosphate => 2-Dehydro-3-deoxy-D-arabino-heptonate 7-phosphate. Phosphoenolpyruvate + D-Erythrose 4-phosphate + H2O <=> 2-Dehydro-3-deoxy-D-arabino-heptonate 7-phosphate + Orthophosphate (R01826, EC 2.5.1.54). Catalysed by 3-deoxy-7-phosphoheptulonate synthase: aroG (FE795_11570).
(2) 2-Dehydro-3-deoxy-D-arabino-heptonate 7-phosphate => 3-Dehydroquinate. 2-Dehydro-3-deoxy-D-arabino-heptonate 7-phosphate <=> 3-Dehydroquinate + Orthophosphate (R03083, EC 4.2.3.4). Catalysed by 3-dehydroquinate synthase: aroB (FE795_16565).
(3) 3-Dehydroquinate => 3-Dehydroshikimate. 3-Dehydroquinate <=> 3-Dehydroshikimate + H2O (R03084, EC 4.2.1.10). Catalysed by 3-dehydroquinate dehydratase II: aroQ (FE795_14460).
(4) 3-Dehydroshikimate => Shikimate. Shikimate + NADP+ <=> 3-Dehydroshikimate + NADPH + H+ (R02413, EC 1.1.1.25). Catalysed by shikimate dehydrogenase: aroE (FE795_14490).
(5) Shikimate => Shikimate 3-phosphate. ATP + Shikimate <=> ADP + Shikimate 3-phosphate (R02412, EC 2.7.1.71). Catalysed by shikimate kinase: FE795_16570.
(6) Shikimate 3-phosphate => 5-O-(1-Carboxyvinyl)-3-phosphoshikimate. Phosphoenolpyruvate + Shikimate 3-phosphate <=> Orthophosphate + 5-O-(1-Carboxyvinyl)-3-phosphoshikimate (R03460, EC 2.5.1.19). Catalysed by 3-phosphoshikimate 1-carboxyvinyltransferase: aroA (FE795_11245).
(7) 5-O-(1-Carboxyvinyl)-3-phosphoshikimate => Chorismate. 5-O-(1-Carboxyvinyl)-3-phosphoshikimate <=> Chorismate + Orthophosphate (R01714, EC 4.2.3.5). Catalysed by chorismate synthase: aroC (FE795_10115).

[Reaction sequence 4 (genes listed for only part of it)]
(1) 5-Phospho-alpha-D-ribose 1-diphosphate => 1-(5-Phospho-D-ribosyl)-ATP. 1-(5-Phospho-D-ribosyl)-ATP + Diphosphate <=> ATP + 5-Phospho-alpha-D-ribose 1-diphosphate (R01071, EC 2.4.2.17). Catalysed by ATP phosphoribosyltransferase: FE795_15945; ATP phosphoribosyltransferase regulatory subunit: FE795_10755.
(2) 1-(5-Phospho-D-ribosyl)-ATP => Phosphoribosyl-AMP. 1-(5-Phospho-D-ribosyl)-ATP + H2O <=> Phosphoribosyl-AMP + Diphosphate (R04035, EC 3.6.1.31). Catalysed by phosphoribosyl-ATP pyrophosphohydrolase: FE795_15980.
(3) Phosphoribosyl-AMP => 5-(5-Phospho-D-ribosylaminoformimino)-1-(5-phosphoribosyl)-imidazole-4-carboxamide. Phosphoribosyl-AMP + H2O <=> 5-(5-Phospho-D-ribosylaminoformimino)-1-(5-phosphoribosyl)-imidazole-4-carboxamide (R04037, EC 3.5.4.19). Catalysed by phosphoribosyl-AMP cyclohydrolase: hisI (FE795_07330), hisI (FE795_15975).
(4) 5-(5-Phospho-D-ribosylaminoformimino)-1-(5-phosphoribosyl)-imidazole-4-carboxamide <=> N-(5'-Phospho-D-1'-ribulosylformimino)-5-amino-1-(5''-phospho-D-ribosyl)-4-imidazolecarboxamide (R04640, EC 5.3.1.16). Catalysed by phosphoribosylformimino-5-aminoimidazole carboxamide ribotide isomerase: hisA (FE795_15965).
(5) N-(5'-Phospho-D-1'-ribulosylformimino)-5-amino-1-(5''-phospho-D-ribosyl)-4-imidazolecarboxamide => D-erythro-1-(Imidazol-4-yl)glycerol 3-phosphate. N-(5'-Phospho-D-1'-ribulosylformimino)-5-amino-1-(5''-phospho-D-ribosyl)-4-imidazolecarboxamide + L-Glutamine <=> D-erythro-1-(Imidazol-4-yl)glycerol 3-phosphate + 1-(5'-Phosphoribosyl)-5-amino-4-imidazolecarboxamide + L-Glutamate (R04558, EC 4.3.2.10). Catalysed by imidazole glycerol-phosphate synthase subunit HisF: hisF (FE795_15335), hisF (FE795_15970); imidazole glycerol-phosphate synthase subunit HisH: hisH (FE795_15340), hisH (FE795_15960).
(6) D-erythro-1-(Imidazol-4-yl)glycerol 3-phosphate => 3-(Imidazol-4-yl)-2-oxopropyl phosphate. D-erythro-1-(Imidazol-4-yl)glycerol 3-phosphate <=> 3-(Imidazol-4-yl)-2-oxopropyl phosphate + H2O (R03457, EC 4.2.1.19). Catalysed by imidazoleglycerol-phosphate dehydratase: hisB (FE795_15955).
(7) 3-(Imidazol-4-yl)-2-oxopropyl phosphate => L-Histidinol phosphate. L-Histidinol phosphate + 2-Oxoglutarate <=> 3-(Imidazol-4-yl)-2-oxopropyl phosphate + L-Glutamate (R03243, EC 2.6.1.9). Catalysed by histidinol-phosphate aminotransferase: FE795_10780.
(8) L-Histidinol phosphate => L-Histidinol. Reaction R03013. No gene is listed for this step.
(9) L-Histidinol => L-Histidinal. L-Histidinol + NAD+ <=> L-Histidinal + NADH + H+ (R03012, EC 1.1.1.23). Catalysed by histidinol dehydrogenase: hisD (FE795_15950).
(10) L-Histidinal => L-Histidine. L-Histidinal + H2O + NAD+ <=> L-Histidine + NADH + H+ (R01163, EC 1.1.1.23). Catalysed by histidinol dehydrogenase: hisD.

[Reaction sequence 5]
(1) L-Glutamate => N-Acetyl-L-glutamate. Acetyl-CoA + L-Glutamate <=> CoA + N-Acetyl-L-glutamate (R00259, EC 2.3.1.1). Catalysed by glutamate N-acetyltransferase / amino-acid N-acetyltransferase: argJ (FE795_14555); amino-acid N-acetyltransferase: argA (FE795_05500).
(2) N-Acetyl-L-glutamate => N-Acetyl-L-glutamate 5-phosphate. ATP + N-Acetyl-L-glutamate <=> ADP + N-Acetyl-L-glutamate 5-phosphate (R02649, EC 2.7.2.8). Catalysed by acetylglutamate kinase: argB (FE795_15160).
(3) N-Acetyl-L-glutamate 5-phosphate => N-Acetyl-L-glutamate 5-semialdehyde. N-Acetyl-L-glutamate 5-semialdehyde + Orthophosphate + NADP+ <=> N-Acetyl-L-glutamate 5-phosphate + NADPH + H+ (R03443, EC 1.2.1.38). Catalysed by N-acetyl-gamma-glutamyl-phosphate reductase: FE795_14320.
(4) N-Acetyl-L-glutamate 5-semialdehyde => N-Acetylornithine. N-Acetylornithine + 2-Oxoglutarate <=> N-Acetyl-L-glutamate 5-semialdehyde + L-Glutamate (R02283, EC 2.6.1.11). Catalysed by acetylornithine/N-succinyldiaminopimelate aminotransferase: FE795_00385.
(5) N-Acetylornithine => L-Ornithine. N-Acetylornithine + H2O <=> Acetate + L-Ornithine (R00669, EC 3.5.1.16). Catalysed by acetylornithine deacetylase: argE (FE795_17155). Alternatively: N-Acetylornithine + L-Glutamate <=> L-Ornithine + N-Acetyl-L-glutamate (R02282, EC 2.3.1.35). Catalysed by glutamate N-acetyltransferase / amino-acid N-acetyltransferase: argJ.

[Reaction sequence 6]
(1) Glycerone phosphate <=> D-Glyceraldehyde 3-phosphate. D-Glyceraldehyde 3-phosphate <=> Glycerone phosphate (R01015, EC 5.3.1.1). Catalysed by triosephosphate isomerase (TIM): FE795_12410.
(2) D-Glyceraldehyde 3-phosphate <=> 3-Phospho-D-glyceroyl phosphate. D-Glyceraldehyde 3-phosphate + Orthophosphate + NAD+ <=> 3-Phospho-D-glyceroyl phosphate + NADH + H+ (R01061, EC 1.2.1.12). Catalysed by glyceraldehyde 3-phosphate dehydrogenase (phosphorylating): gap (FE795_03410).
(3) 3-Phospho-D-glyceroyl phosphate <=> 3-Phospho-D-glycerate. ATP + 3-Phospho-D-glycerate <=> ADP + 3-Phospho-D-glyceroyl phosphate (R01512, EC 2.7.2.3). Catalysed by phosphoglycerate kinase: FE795_03415.
(4) 3-Phospho-D-glycerate <=> 2-Phospho-D-glycerate. 2-Phospho-D-glycerate <=> 3-Phospho-D-glycerate (R01518, EC 5.4.2.11). Catalysed by 2,3-bisphosphoglycerate-dependent phosphoglycerate mutase: gpmA (FE795_15185); 2,3-bisphosphoglycerate-dependent phosphoglycerate mutase: FE795_04155.
(5) 2-Phospho-D-glycerate <=> Phosphoenolpyruvate. 2-Phospho-D-glycerate <=> Phosphoenolpyruvate + H2O (R00658, EC 4.2.1.11). Catalysed by enolase 1/2/3: eno (FE795_11895).
(6) Phosphoenolpyruvate => Pyruvate. ATP + Pyruvate <=> ADP + Phosphoenolpyruvate (R00200, EC 2.7.1.40). Catalysed by pyruvate kinase: pyk (FE795_02580).

[Reaction sequence 7]
(1) L-Aspartate => 4-Phospho-L-aspartate. Reaction R00480 (FE795_04600), as in step 1 of reaction sequence 2.
(2) 4-Phospho-L-aspartate => L-Aspartate 4-semialdehyde. Reaction R02291 (asd), as in step 2 of reaction sequence 2.
(3) L-Aspartate 4-semialdehyde => L-Homoserine. L-Homoserine + NAD+ <=> L-Aspartate 4-semialdehyde + NADH + H+ (R01773, EC 1.1.1.3). Catalysed by homoserine dehydrogenase: FE795_05400. Alternatively: L-Homoserine + NADP+ <=> L-Aspartate 4-semialdehyde + NADPH + H+ (R01775, EC 1.1.1.3). Catalysed by homoserine dehydrogenase: FE795_05400.
(4) L-Homoserine => O-Phospho-L-homoserine. ATP + L-Homoserine <=> ADP + O-Phospho-L-homoserine (R01771, EC 2.7.1.39). Catalysed by homoserine kinase type II: FE795_10145.
(5) O-Phospho-L-homoserine => L-Threonine. O-Phospho-L-homoserine + H2O <=> L-Threonine + Orthophosphate (R01466, EC 4.2.3.1). Catalysed by threonine synthase: FE795_05405.

[Reaction sequence 8]
(1) D-Fructose 6-phosphate + D-Glyceraldehyde 3-phosphate <=> D-Erythrose 4-phosphate + D-Xylulose 5-phosphate (R01067, EC 2.2.1.1). Catalysed by transketolase: tkt (FE795_03405).
(2) D-Erythrose 4-phosphate + D-Fructose 6-phosphate <=> Sedoheptulose 7-phosphate + D-Glyceraldehyde 3-phosphate. Sedoheptulose 7-phosphate + D-Glyceraldehyde 3-phosphate <=> D-Erythrose 4-phosphate + D-Fructose 6-phosphate (R08575, EC 2.2.1.2). Catalysed by transaldolase: tal (FE795_04130).
(3) Sedoheptulose 7-phosphate + D-Glyceraldehyde 3-phosphate <=> D-Ribose 5-phosphate + D-Xylulose 5-phosphate (R01641, EC 2.2.1.1). Catalysed by transketolase: tkt.
(4) D-Xylulose 5-phosphate <=> D-Ribulose 5-phosphate. D-Ribulose 5-phosphate <=> D-Xylulose 5-phosphate (R01529, EC 5.1.3.1). Catalysed by ribulose-phosphate 3-epimerase: rpe (FE795_01305).
(5) D-Ribulose 5-phosphate <=> D-Ribose 5-phosphate. D-Ribose 5-phosphate <=> D-Ribulose 5-phosphate (R01056, EC 5.3.1.6). Catalysed by ribose 5-phosphate isomerase A: rpiA (FE795_05480).

[Reaction sequence 9]
(1) 3-Phospho-D-glycerate <=> 3-Phosphonooxypyruvate. 3-Phospho-D-glycerate + NAD+ <=> 3-Phosphonooxypyruvate + NADH + H+ (R01513, EC 1.1.1.95). Catalysed by D-3-phosphoglycerate dehydrogenase / 2-oxoglutarate reductase: serA (FE795_02995).
(2) 3-Phosphonooxypyruvate <=> O-Phospho-L-serine. O-Phospho-L-serine + 2-Oxoglutarate <=> 3-Phosphonooxypyruvate + L-Glutamate (R04173, EC 2.6.1.52). Catalysed by phosphoserine aminotransferase: serC (FE795_11260), serC (FE795_13010).
(3) O-Phospho-L-serine => L-Serine. O-Phospho-L-serine + H2O <=> L-Serine + Orthophosphate (R00582, EC 3.1.3.3). Catalysed by phosphoserine phosphatase: serB (FE795_12310).

[Reaction sequence 10]
(1) Chorismate <=> Prephenate (R01715, EC 5.4.99.5). Catalysed by chorismate mutase / prephenate dehydratase: pheA (FE795_11255).
(2) Prephenate => Phenylpyruvate. Prephenate <=> Phenylpyruvate + H2O + CO2 (R01373, EC 4.2.1.51). Catalysed by chorismate mutase / prephenate dehydratase: pheA.
(3) Phenylpyruvate => L-Phenylalanine. L-Phenylalanine + 2-Oxoglutarate <=> Phenylpyruvate + L-Glutamate (R00694, EC 2.6.1.1, 2.6.1.57, 2.6.1.9). Catalysed by aspartate aminotransferase: FE795_00155; histidinol-phosphate aminotransferase: FE795_10780; aromatic-amino-acid transaminase: FE795_07095, FE795_16435.

[Reaction sequence 11]
(1) Chorismate => Prephenate. Reaction R01715 (pheA), as in step 1 of reaction sequence 10.
(2) Prephenate => 3-(4-Hydroxyphenyl)pyruvate. Prephenate + NAD+ <=> 3-(4-Hydroxyphenyl)pyruvate + CO2 + NADH + H+ (R01728, EC 1.3.1.12). Catalysed by prephenate dehydrogenase: FE795_11250.
(3) 3-(4-Hydroxyphenyl)pyruvate => L-Tyrosine. L-Tyrosine + 2-Oxoglutarate <=> 3-(4-Hydroxyphenyl)pyruvate + L-Glutamate (R00734, EC 2.6.1.1, 2.6.1.57, 2.6.1.9). Catalysed by aspartate aminotransferase: FE795_00155; histidinol-phosphate aminotransferase: FE795_10780; aromatic-amino-acid transaminase: FE795_07095, FE795_16435.

[Reaction sequence 12]
(1) Oxaloacetate + Acetyl-CoA => Citrate. Citrate + CoA <=> Acetyl-CoA + H2O + Oxaloacetate (R00351, EC 2.3.3.1, 2.3.3.5). Catalysed by citrate synthase: gltA (FE795_04885); 2-methylcitrate synthase: prpC (FE795_04825).
(2) Citrate => Isocitrate. Citrate <=> cis-Aconitate + H2O (R01325, EC 4.2.1.3). Catalysed by aconitate hydratase: acnA (FE795_06400), acnA (FE795_16110); aconitate hydratase 2 / 2-methylisocitrate dehydratase: acnB (FE795_04810). Then: Isocitrate <=> cis-Aconitate + H2O (R01900, EC 4.2.1.3). Catalysed by aconitate hydratase: acnA; aconitate hydratase 2 / 2-methylisocitrate dehydratase: acnB. Alternatively: Citrate <=> Isocitrate (R01324, EC 4.2.1.3). Catalysed by aconitate hydratase: acnA; aconitate hydratase 2 / 2-methylisocitrate dehydratase: acnB.
(3) Isocitrate => 2-Oxoglutarate. Isocitrate + NADP+ <=> Oxalosuccinate + NADPH + H+ (R01899, EC 1.1.1.42). Catalysed by isocitrate dehydrogenase: icd (FE795_12560). Then: Oxalosuccinate <=> 2-Oxoglutarate + CO2 (R00268, EC 1.1.1.42). Catalysed by isocitrate dehydrogenase: icd. Alternatively: Isocitrate + NADP+ <=> 2-Oxoglutarate + CO2 + NADPH + H+ (R00267, EC 1.1.1.42). Catalysed by isocitrate dehydrogenase: icd.

[Reaction sequence 13]
(1) L-Glutamate => L-Glutamyl 5-phosphate. ATP + L-Glutamate <=> ADP + L-Glutamyl 5-phosphate (R00239, EC 2.7.2.11). Catalysed by glutamate 5-kinase: FE795_14585.
(2) L-Glutamyl 5-phosphate => L-Glutamate 5-semialdehyde. L-Glutamate 5-semialdehyde + Orthophosphate + NADP+ <=> L-Glutamyl 5-phosphate + NADPH + H+ (R03313, EC 1.2.1.41). Catalysed by glutamate-5-semialdehyde dehydrogenase: FE795_11860.
(3) L-Glutamate 5-semialdehyde => (S)-1-Pyrroline-5-carboxylate. L-Glutamate 5-semialdehyde <=> (S)-1-Pyrroline-5-carboxylate + H2O (R03314). Non-enzymatic.
(4) (S)-1-Pyrroline-5-carboxylate => L-Proline. L-Proline + NADP+ <=> (S)-1-Pyrroline-5-carboxylate + NADPH + H+ (R01251, EC 1.5.1.2). Catalysed by pyrroline-5-carboxylate reductase: FE795_08730.

[Reaction sequence 14]
(1) Carbamoyl phosphate + L-Ornithine => L-Citrulline. Carbamoyl phosphate + L-Ornithine <=> Orthophosphate + L-Citrulline (R01398, EC 2.1.3.3). Catalysed by ornithine carbamoyltransferase: argF (FE795_06720).
(2) L-Citrulline + L-Aspartate => N-(L-Arginino)succinate. ATP + L-Citrulline + L-Aspartate <=> AMP + Diphosphate + N-(L-Arginino)succinate (R01954, EC 6.3.4.5). Catalysed by argininosuccinate synthase: argG (FE795_06650).
(3) N-(L-Arginino)succinate => L-Arginine + Fumarate. N-(L-Arginino)succinate <=> Fumarate + L-Arginine (R01086, EC 4.3.2.1). Catalysed by argininosuccinate lyase: argH (FE795_09895).

[Reaction sequence 15]
(1) L-Serine => O-Acetyl-L-serine. L-Serine + Acetyl-CoA <=> O-Acetyl-L-serine + CoA (R00586, EC 2.3.1.30). Catalysed by serine O-acetyltransferase: FE795_12015.
(2) O-Acetyl-L-serine + Hydrogen sulfide => L-Cysteine. O-Acetyl-L-serine + Hydrogen sulfide <=> L-Cysteine + Acetate (R00897, EC 2.5.1.47). Catalysed by cysteine synthase: cysK (FE795_10015), FE795_11385.

[Reaction sequence 16 (genes listed for only part of it)]
(1) L-Aspartate => 4-Phospho-L-aspartate. Reaction R00480 (FE795_04600), as in step 1 of reaction sequence 2.
(2) 4-Phospho-L-aspartate => L-Aspartate 4-semialdehyde. Reaction R02291 (asd), as in step 2 of reaction sequence 2.
(3) L-Aspartate 4-semialdehyde => L-Homoserine. Reaction R01773 (FE795_05400), as in step 3 of reaction sequence 7. Alternatively: Reaction R01775 (FE795_05400), as in step 3 of reaction sequence 7.
(4) L-Homoserine => O-Succinyl-L-homoserine. Succinyl-CoA + L-Homoserine <=> CoA + O-Succinyl-L-homoserine (R01777, EC 2.3.1.46). Catalysed by homoserine O-acetyltransferase/O-succinyltransferase: FE795_01760.
(5) O-Succinyl-L-homoserine => L-Cystathionine. Reaction R03260. No gene is listed for this step.
(6) From the product of step 3: L-Homoserine => O-Phospho-L-homoserine. Reaction R01771 (FE795_10145), as in step 4 of reaction sequence 7.
(7) O-Phospho-L-homoserine => L-Cystathionine. Reaction R13363. No gene is listed for this step.
(8) L-Cystathionine => L-Homocysteine. L-Cystathionine + H2O <=> L-Homocysteine + Ammonia + Pyruvate (R01286, EC 4.4.1.13). Catalysed by cysteine-S-conjugate beta-lyase: metC (FE795_00635), metC (FE795_06625).
(9) L-Homocysteine => L-Methionine. 5-Methyltetrahydrofolate + L-Homocysteine <=> Tetrahydrofolate + L-Methionine (R00946, EC 2.1.1.13). Catalysed by 5-methyltetrahydrofolate--homocysteine methyltransferase: metH (FE795_14905). Alternatively: 5-Methyltetrahydropteroyltri-L-glutamate + L-Homocysteine <=> Tetrahydropteroyltri-L-glutamate + L-Methionine (R04405, EC 2.1.1.14). Catalysed by 5-methyltetrahydropteroyltriglutamate--homocysteine methyltransferase: metE (FE795_07275), FE795_07285.

[Reaction sequence 17]
(1) Chorismate => Anthranilate. Chorismate + Ammonia <=> Anthranilate + Pyruvate + H2O (R00985, EC 4.1.3.27). Catalysed by anthranilate synthase component I: FE795_01290; anthranilate synthase component II: FE795_01285. Alternatively: Chorismate + L-Glutamine <=> Anthranilate + Pyruvate + L-Glutamate (R00986, EC 4.1.3.27). Catalysed by anthranilate synthase component I: FE795_01290; anthranilate synthase component II: FE795_01285.
(2) Anthranilate => N-(5-Phospho-D-ribosyl)anthranilate. N-(5-Phospho-D-ribosyl)anthranilate + Diphosphate <=> Anthranilate + 5-Phospho-alpha-D-ribose 1-diphosphate (R01073, EC 2.4.2.18). Catalysed by anthranilate phosphoribosyltransferase: trpD (FE795_01280).
(3) N-(5-Phospho-D-ribosyl)anthranilate <=> 1-(2-Carboxyphenylamino)-1-deoxy-D-ribulose 5-phosphate (R03509, EC 5.3.1.24). Catalysed by phosphoribosylanthranilate isomerase: FE795_10065.
(4) 1-(2-Carboxyphenylamino)-1-deoxy-D-ribulose 5-phosphate => Indoleglycerol phosphate. 1-(2-Carboxyphenylamino)-1-deoxy-D-ribulose 5-phosphate <=> Indoleglycerol phosphate + CO2 + H2O (R03508, EC 4.1.1.48). Catalysed by indole-3-glycerol phosphate synthase: trpC (FE795_01275).
(5) Indoleglycerol phosphate => L-Tryptophan. L-Serine + Indoleglycerol phosphate <=> L-Tryptophan + D-Glyceraldehyde 3-phosphate + H2O (R02722, EC 4.2.1.20). Catalysed by tryptophan synthase beta chain: trpB (FE795_12165).

[Reaction sequence 18 (genes listed for only part of it)]
(1) Pyruvate => (R)-2-Methylmalate. Reaction R07399. No gene is listed for this step.
(2) (R)-2-Methylmalate => 2-Methylmaleate. (R)-2-Methylmalate <=> 2-Methylmaleate + H2O (R03896, EC 4.2.1.35). Catalysed by 3-isopropylmalate/(R)-2-methylmalate dehydratase large subunit: leuC (FE795_00710), leuC (FE795_10105); 3-isopropylmalate/(R)-2-methylmalate dehydratase small subunit: leuD (FE795_00705), leuD (FE795_10100).
(3) 2-Methylmaleate => D-erythro-3-Methylmalate. 2-Methylmaleate + H2O <=> D-erythro-3-Methylmalate (R03898, EC 4.2.1.35). Catalysed by 3-isopropylmalate/(R)-2-methylmalate dehydratase large subunit: leuC; 3-isopropylmalate/(R)-2-methylmalate dehydratase small subunit: leuD.
(4) D-erythro-3-Methylmalate => 2-Oxobutanoate. 2-Oxobutanoate + CO2 + NADH + H+ <=> D-erythro-3-Methylmalate + NAD+ (R00994, EC 1.1.1.85). Catalysed by 3-isopropylmalate dehydrogenase: leuB (FE795_10095).

[Further reactions]
N-Acetyl-L-citrulline => L-Citrulline. N-Acetyl-L-citrulline + H2O <=> Acetate + L-Citrulline (R09107, EC 3.5.1.16). Catalysed by acetylornithine deacetylase: argE.
L-2-Amino-6-oxoheptanedioate => meso-2,6-Diaminoheptanedioate. meso-2,6-Diaminoheptanedioate + NADP+ + H2O <=> L-2-Amino-6-oxoheptanedioate + Ammonia + NADPH + H+ (R02755, EC 1.4.1.16). Catalysed by diaminopimelate dehydrogenase: FE795_13565.
L-Threonine => 2-Oxobutanoate. L-Threonine <=> 2-Oxobutanoate + Ammonia (R00996, EC 4.3.1.19). Catalysed by threonine dehydratase: ilvA (FE795_15015), FE795_17160; L-serine/L-threonine ammonia-lyase: FE795_17105.
L-Methionine => S-Adenosyl-L-methionine. Orthophosphate + Diphosphate + S-Adenosyl-L-methionine <=> ATP + L-Methionine + H2O (R00177, EC 2.5.1.6). Catalysed by S-adenosylmethionine synthetase: FE795_01935.
S-Adenosyl-L-homocysteine => S-Ribosyl-L-homocysteine. S-Adenosyl-L-homocysteine + H2O <=> S-Ribosyl-L-homocysteine + Adenine (R00194, EC 3.2.2.9). Catalysed by adenosylhomocysteine nucleosidase: FE795_14945.
L-Arginine => L-Ornithine + Urea. L-Arginine + H2O <=> L-Ornithine + Urea (R00551, EC 3.5.3.1). Catalysed by arginase: FE795_10000.
D-Fructose 1,6-bisphosphate <=> D-Glyceraldehyde 3-phosphate. D-Fructose 1,6-bisphosphate <=> Glycerone phosphate + D-Glyceraldehyde 3-phosphate (R01068, EC 4.1.2.13). Catalysed by fructose-bisphosphate aldolase, class II: FE795_03440.
Prephenate => L-Arogenate. Oxaloacetate + L-Arogenate <=> L-Aspartate + Prephenate (R01731, EC 2.6.1.57). Catalysed by aromatic-amino-acid transaminase: FE795_07095, FE795_16435.
L-Arogenate => L-Phenylalanine. L-Arogenate <=> L-Phenylalanine + H2O + CO2 (R00691, EC 4.2.1.51). Catalysed by chorismate mutase / prephenate dehydratase: pheA.
D-Ribose 5-phosphate => 5-Phospho-alpha-D-ribose 1-diphosphate. ATP + D-Ribose 5-phosphate <=> AMP + 5-Phospho-alpha-D-ribose 1-diphosphate (R01049, EC 2.7.6.1). Catalysed by ribose-phosphate pyrophosphokinase: FE795_02750.
L-Aspartate 4-semialdehyde => L-2,4-Diaminobutanoate. L-Glutamate + L-Aspartate 4-semialdehyde <=> 2-Oxoglutarate + L-2,4-Diaminobutanoate (R06977, EC 2.6.1.76). Catalysed by diaminobutyrate-2-oxoglutarate transaminase: ectB (FE795_11615).
3-Methyl-2-oxobutanoic acid => alpha-Isopropylmalate. alpha-Isopropylmalate + CoA <=> Acetyl-CoA + 3-Methyl-2-oxobutanoic acid + H2O (R01213, EC 2.3.3.13). Catalysed by 2-isopropylmalate synthase: leuA (FE795_00690).
alpha-Isopropylmalate => (2R,3S)-3-Isopropylmalate. (2R,3S)-3-Isopropylmalate <=> alpha-Isopropylmalate (R10170, EC 4.2.1.33). Catalysed by 3-isopropylmalate/(R)-2-methylmalate dehydratase large subunit: leuC; 3-isopropylmalate/(R)-2-methylmalate dehydratase small subunit: leuD.
(2R,3S)-3-Isopropylmalate => 4-Methyl-2-oxopentanoate. (2R,3S)-3-Isopropylmalate + NAD+ <=> 4-Methyl-2-oxopentanoate + CO2 + NADH + H+ (R10052, EC 1.1.1.85). Catalysed by 3-isopropylmalate dehydrogenase: leuB.
L-Aspartate <=> Oxaloacetate. L-Aspartate + 2-Oxoglutarate <=> Oxaloacetate + L-Glutamate (R00355, EC 2.6.1.1). Catalysed by aspartate aminotransferase: FE795_00155.
L-Glutamate => L-Glutamine. ATP + L-Glutamate + Ammonia <=> ADP + Orthophosphate + L-Glutamine (R00253, EC 6.3.1.2). Catalysed by glutamine synthetase: glnA (FE795_08655).
L-Glutamine => L-Glutamate. 2 L-Glutamate + NADP+ <=> L-Glutamine + 2-Oxoglutarate + NADPH + H+ (R00114, EC 1.4.1.13). Catalysed by glutamate synthase (NADPH) large chain: FE795_01700; glutamate synthase (NADPH) small chain: FE795_01695.
Glycine <=> L-Serine. 5,10-Methylenetetrahydrofolate + Glycine + H2O <=> Tetrahydrofolate + L-Serine (R00945, EC 2.1.2.1). Catalysed by glycine hydroxymethyltransferase: FE795_13005, FE795_13020, FE795_14285.
L-Serine => Pyruvate. L-Serine <=> Pyruvate + Ammonia (R00220, EC 4.3.1.17, 4.3.1.19). Catalysed by threonine dehydratase: ilvA, FE795_17160; L-serine/L-threonine ammonia-lyase: FE795_17105.
2-Oxoglutarate <=> L-Glutamate. L-Alanine + 2-Oxoglutarate <=> Pyruvate + L-Glutamate (R00258, EC 2.6.1.2). Catalysed by alanine-synthesizing transaminase: FE795_11335.
(S)-1-Pyrroline-5-carboxylate => L-Proline. L-Proline + NAD+ <=> (S)-1-Pyrroline-5-carboxylate + NADH + H+ (R01248, EC 1.5.1.2). Catalysed by pyrroline-5-carboxylate reductase: FE795_08730.
O-Phospho-L-serine => L-Cysteine. O-Phospho-L-serine + Hydrogen sulfide <=> L-Cysteine + Orthophosphate (R07274, EC 2.5.1.47). Catalysed by cysteine synthase: cysK, FE795_11385.
O-Acetyl-L-serine => S-Sulfo-L-cysteine. O-Acetyl-L-serine + Thiosulfate <=> S-Sulfo-L-cysteine + Acetate (R03132, EC 2.5.1.144). Catalysed by S-sulfo-L-cysteine synthase (O-acetyl-L-serine-dependent): cysM (FE795_11200).
L-Histidinol => L-Histidine. L-Histidinol + 2 NAD+ + H2O <=> L-Histidine + 2 NADH + 2 H+ (R01158, EC 1.1.1.23). Catalysed by histidinol dehydrogenase: hisD.
L-Leucine <=> 4-Methyl-2-oxopentanoate. L-Leucine + 2-Oxoglutarate <=> 4-Methyl-2-oxopentanoate + L-Glutamate (R01090, EC 2.6.1.42). Catalysed by branched-chain amino acid aminotransferase: FE795_01530.

This pathway is Biosynthesis of amino acids - Alcaligenes ammonioxydans.
KEGG pathway aamm01230
Class: Pathway map

[Modules complete in this genome]
Lysine biosynthesis, DAP dehydrogenase pathway, aspartate => lysine (M00526)
Valine/isoleucine biosynthesis, pyruvate => valine / 2-oxobutanoate => isoleucine (M00019)
Serine biosynthesis, glycerate-3P => serine (M00020)
Cysteine biosynthesis, serine => cysteine (M00021)
Shikimate pathway, phosphoenolpyruvate + erythrose-4P => chorismate (M00022)
Phenylalanine biosynthesis, chorismate => phenylpyruvate => phenylalanine (M00024)
Tyrosine biosynthesis, chorismate => HPP => tyrosine (M00025)
Histidine biosynthesis, PRPP => histidine (M00026)
Ornithine biosynthesis, glutamate => ornithine (M00028)
Ectoine biosynthesis, aspartate => ectoine (M00033)
Citrate cycle, first carbon oxidation, oxaloacetate => 2-oxoglutarate (M00010)
Glycolysis, core module involving three-carbon compounds (M00002)
PRPP biosynthesis, ribose-5P => PRPP (M00005)
Pentose phosphate pathway, non-oxidative phase, fructose-6P => ribose-5P (M00007)
Proline biosynthesis, glutamate => proline (M00015)
Lysine biosynthesis, succinyl-DAP pathway, aspartate => lysine (M00016)
Threonine biosynthesis, aspartate => homoserine => threonine (M00018)
Isoleucine biosynthesis, threonine => 2-oxobutanoate => isoleucine (M00570)
Leucine biosynthesis, 2-oxoisovalerate => 2-oxoisocaproate (M00432)
Arginine biosynthesis, ornithine => arginine (M00844)
